Glutathione metabolism in an organism or community that the file does not name
Subsystem of Model Exported from COBRA Toolbox (emilpaulitz/PCM), a genome-scale metabolic model of an organism or community that the file does not name. It holds 10 reactions and 6 genes.

- Nicotinamide adenine dinucleotide phosphate - reduced + H+, proton + Glutathione disulfide → Nicotinamide adenine dinucleotide phosphate + 2 Glutathione in the chloroplast. glutathione:NADP+ oxidoreductase (EC 1.8.1.7), encoded by ATYo_0_3G49730.
- Hydrogen peroxide + 2 Glutathione → 2 H2O, water + Glutathione disulfide in the chloroplast. glutathione:hydrogen-peroxide oxidoreductase, encoded by ATYo_0_4G39230. Imported from aragem model, gpr from Uniprot
- 2 H2O, water + Adenosine 5-triphosphate + 5-Oxoproline → Adenosine 5-diphosphate + Orthophosphate + Glutamate + 2 H+, proton in the chloroplast. 5-oxo-L-proline amidohydrolase (ATP-hydrolysing), no gene assigned. Evidence and GPR from Uniprot or BRENDA
- Adenosine 5-triphosphate + Glutamate + Cysteine → Adenosine 5-diphosphate + Orthophosphate + gamma-L-Glutamyl-L-cysteine in the chloroplast. L-glutamate:L-cysteine gamma-ligase (ADP-forming) (EC 6.3.2.2), encoded by ATYo_0_4G30410.
- Adenosine 5-triphosphate + Glycine + gamma-L-Glutamyl-L-cysteine → Adenosine 5-diphosphate + Orthophosphate + Glutathione + 2 H+, proton in the chloroplast. gamma-L-glutamyl-L-cysteine:glycine ligase (ADP-forming), encoded by ATYo_0_5G33660. Imported from aragem model, gpr from Uniprot
- H2O, water + Glutathione → Glutamate + Cys-Gly in the chloroplast. glutathione gamma-glutamylaminopeptidase, no gene assigned. Evidence and GPR from Uniprot or BRENDA
- H2O, water + Cys-Gly → Glycine + Cysteine in the chloroplast. L-cysteinylglycine dipeptidase, encoded by ATYo_0_4G38310. Imported from aragem model, gpr from Uniprot
- H2O, water + Cys-Gly → Glycine + Cysteine in the chloroplast. L-cysteinylglycine dipeptidase, encoded by ATYo_0_4G38320. Imported from aragem model, gpr from Uniprot
- Nicotinamide adenine dinucleotide phosphate + Isocitrate → Nicotinamide adenine dinucleotide phosphate - reduced + alpha-Ketoglutarate, 2-Oxoglutarate + CO2, carbon dioxide in the chloroplast. Isocitrate:NADP+ oxidoreductase (decarboxylating) (EC 1.1.1.42), no gene assigned.
- Nicotinamide adenine dinucleotide phosphate - reduced + alpha-Ketoglutarate, 2-Oxoglutarate + CO2, carbon dioxide → Nicotinamide adenine dinucleotide phosphate + Isocitrate in the chloroplast. Isocitrate:NADP+ oxidoreductase (decarboxylating) (reversible) (EC 1.1.1.42), no gene assigned.

Genes: ATYo_0_3G49730, ATYo_0_4G39230, ATYo_0_5G33660, ATYo_0_4G30410, ATYo_0_4G38310, ATYo_0_4G38320